Amino Sugar and Nucleotide Sugar Metabolism I (SMP0408884)

Organism: Acinetobacter pittii ANC 4052
Category: Metabolite Pathway / Metabolic
Propagated by homology from SMP0000905

Description
The synthesis of amino sugars and nucleotide sugars starts with the phosphorylation of N-Acetylmuramic acid (MurNac) through its transport from the periplasmic space to the cytoplasm. Once in the cytoplasm, MurNac and water undergo a reversible reaction through a N-acetylmuramic acid 6-phosphate etherase, producing a D-lactic acid and N-Acetyl-D-Glucosamine 6-phosphate. This latter compound can also be introduced into the cytoplasm through a phosphorylating PTS permase in the inner membrane that allows for the transport of N-Acetyl-D-glucosamine from the periplasmic space. N-Acetyl-D-Glucosamine 6-phosphate can also be obtained from chitin dependent reactions. Chitin is hydrated through a bifunctional chitinase to produce chitobiose. This in turn gets hydrated by a beta-hexosaminidase to produce N-acetyl-D-glucosamine. The latter undergoes an atp dependent phosphorylation leading to the production of N-Acetyl-D-Glucosamine 6-phosphate. N-Acetyl-D-Glucosamine 6-phosphate is then be deacetylated in order to produce Glucosamine 6-phosphate through a N-acetylglucosamine-6-phosphate deacetylase. This compound can either be isomerized or deaminated into Beta-D-fructofuranose 6-phosphate through a glucosamine-fructose-6-phosphate aminotransferase and a glucosamine-6-phosphate deaminase respectively. Glucosamine 6-phosphate undergoes a reversible reaction to glucosamine 1 phosphate through a phosphoglucosamine mutase. This compound is then acetylated through a bifunctional protein glmU to produce a N-Acetyl glucosamine 1-phosphate. N-Acetyl glucosamine 1-phosphate enters the nucleotide sugar synthesis by reacting with UTP and hydrogen ion through a bifunctional protein glmU releasing pyrophosphate and a Uridine diphosphate-N-acetylglucosamine.This compound can either be isomerized into a UDP-N-acetyl-D-mannosamine or undergo a reaction with phosphoenolpyruvic acid through UDP-N-acetylglucosamine 1-carboxyvinyltransferase releasing a phosphate and a UDP-N-Acetyl-alpha-D-glucosamine-enolpyruvate. UDP-N-acetyl-D-mannosamine undergoes a NAD dependent dehydrogenation through a UDP-N-acetyl-D-mannosamine dehydrogenase, releasing NADH, a hydrogen ion and a UDP-N-Acetyl-alpha-D-mannosaminuronate, This compound is then used in the production of enterobacterial common antigens. UDP-N-Acetyl-alpha-D-glucosamine-enolpyruvate is reduced through a NADPH dependent UDP-N-acetylenolpyruvoylglucosamine reductase, releasing a NADP and a UDP-N-acetyl-alpha-D-muramate. The latter is also involved in the D-glutamine and D-glutamate metabolism.